Cardiolipin Biosynthesis CL(i-13:0/i-15:0/i-20:0/i-14:0) (SMP0058123, PW059048)

Organism: Homo sapiens
Category: Disease

Steps:
1. NADH + Dihydroxyacetone phosphate + Hydrogen Ion => NAD + Glycerol 3-phosphate; enzyme: Glycerol-3-phosphate dehydrogenase [NAD(+)], cytoplasmic (GPD1)
2. Isotridecanoyl-CoA + Glycerol 3-phosphate => Coenzyme A + LPA(i-13:0/0:0); enzyme: Glycerol-3-phosphate acyltransferase 1, mitochondrial (GPAM)
3. LPA(i-13:0/0:0) + Isopentadecanoyl-CoA => Coenzyme A + PA(i-13:0/i-15:0); enzyme: 1-acyl-sn-glycerol-3-phosphate acyltransferase epsilon (AGPAT5)
4. PA(i-13:0/i-15:0) + Cytidine triphosphate => CDP-DG(i-13:0/i-15:0) + Pyrophosphate; enzyme: Phosphatidate cytidylyltransferase 2 (CDS2); EC 2.7.7.41
5. CDP-DG(i-13:0/i-15:0) + Glycerol 3-phosphate => Cytidine monophosphate + PGP(i-13:0/i-15:0); enzyme: CDP-diacylglycerol--glycerol-3-phosphate 3-phosphatidyltransferase, mitochondrial (PGS1); EC 2.7.8.5
6. Water + PGP(i-13:0/i-15:0) => PG(i-13:0/i-15:0) + Phosphate; enzyme: Phosphatidylglycerophosphatase and protein-tyrosine phosphatase 1 (PTPMT1)
7. PG(i-13:0/i-15:0) + CDP-DG(i-20:0/i-14:0) => Cytidine monophosphate + CL(i-13:0/i-15:0/i-20:0/i-14:0); enzyme: Cardiolipin synthase (CRLS1)

Linked pathways:
Glycolysis via Dihydroxyacetone phosphate

Proteins:
Phosphatidate cytidylyltransferase 2 (CDS2, O95674); Cardiolipin synthase (CRLS1, Q9UJA2); CDP-diacylglycerol--glycerol-3-phosphate 3-phosphatidyltransferase, mitochondrial (PGS1, Q32NB8); Glycerol-3-phosphate acyltransferase 1, mitochondrial (GPAM, Q9HCL2); Glycerol-3-phosphate dehydrogenase [NAD(+)], cytoplasmic (GPD1, P21695); Phosphatidylglycerophosphatase and protein-tyrosine phosphatase 1 (PTPMT1, Q8WUK0); 1-acyl-sn-glycerol-3-phosphate acyltransferase epsilon (AGPAT5, Q9NUQ2)

Metabolites:
CDP-DG(i-13:0/i-15:0); CDP-DG(i-20:0/i-14:0); CL(i-13:0/i-15:0/i-20:0/i-14:0); Coenzyme A; Cytidine monophosphate; Cytidine triphosphate; Dihydroxyacetone phosphate; Glycerol 3-phosphate; Hydrogen Ion; Isopentadecanoyl-CoA; Isotridecanoyl-CoA; LPA(i-13:0/0:0); NAD; NADH; PA(i-13:0/i-15:0); PG(i-13:0/i-15:0); PGP(i-13:0/i-15:0); Phosphate; Pyrophosphate; Water

Summary:
Cardiolipin (CL) is an important component of the inner mitochondrial membrane where it constitutes about 20% of the total lipid composition. It is essential for the optimal function of numerous enzymes that are involved in mitochondrial energy metabolism. (Wikipedia) Cardiolipin biosynthesis occurs mainly in the mitochondria, but there also exists an alternative synthesis route for CDP-diacylglycerol that takes place in the endoplasmic reticulum. This second route may supplement this pathway. All membrane-localized enzymes are coloured dark green in the image. First, dihydroxyacetone phosphate (or glycerone phosphate) from glycolysis is used by the cytosolic enzyme glycerol-3-phosphate dehydrogenase [NAD(+)] to synthesize sn-glycerol 3-phosphate. Second, the mitochondrial outer membrane enzyme glycerol-3-phosphate acyltransferase esterifies an acyl-group to the sn-1 position of sn-glycerol 3-phosphate to form 1-acyl-sn-glycerol 3-phosphate (lysophosphatidic acid or LPA). Third, the enzyme 1-acyl-sn-glycerol-3-phosphate acyltransferase converts LPA into phosphatidic acid (PA or 1,2-diacyl-sn-glycerol 3-phosphate) by esterifying an acyl-group to the sn-2 position of the glycerol backbone. PA is then transferred to the inner mitochondrial membrane to continue cardiolipin synthesis. Fourth, magnesium-dependent phosphatidate cytidylyltransferase catalyzes the conversion of PA into CDP-diacylglycerol. Fifth, CDP-diacylglycerol--glycerol-3-phosphate 3-phosphatidyltransferase synthesizes phosphatidylglycerophosphate (PGP). Sixth, phosphatidylglycerophosphatase and protein-tyrosine phosphatase dephosphorylates PGP to form phosphatidylglycerol (PG). Last, cardiolipin synthase catalyzes the synthesis of cardiolipin by transferring a phosphatidyl group from a second CDP-diacylglycerol to PG. It requires a divalent metal cation cofactor. Newly synthesized cardiolipins undergo remodeling, a process carried out by the enzyme tafazzin. A mutated tafazzin gene disrupts this post-synthetic remodeling and causes Barth syndrome (BTHS), an X-linked human disease (PMID: 16973164). BTHS patients seem to lack acyl specificity and consequently, many potential cardiolipin species can exist (PMID: 16226238).

References:
PMID 16678169, PMID 21173190, PMID 22409430, PMID 18238778, PMID 16460752, PMID 24549054, PMID 7772607, PMID 14702039, PMID 17974005